One subsystem of SRR9220403.asm1 (Gibbons-Lab/2021_microbiome_course_data), a genome-scale metabolic model of an organism or community that the file does not name: 11 reactions and 10 genes.
The model file names no subsystems; reactions are grouped by the subsystem or pathway that their identifiers have in BiGG, VMH, KEGG or MetaCyc, so a group may be only a fragment of its pathway.

1. DGTP:pyruvate 2-O-phosphotransferase, cytosol, EC 2.7.1.40
   DGDP + H+ + Phosphoenolpyruvate => DGTP + Pyruvate  (cytosol)
   Genes: k141_667_71 or k141_707_20
   Rhea 30791, 30792; KEGG R01858; MetaNetX MNXR95613

2. Allantoin transport in via proton symport
   Allantoin [extracellular space] + H+ [extracellular space] => Allantoin [cytosol] + H+ [cytosol]
   Genes: k141_282_4
   MetaNetX MNXR95770

3. ANTDR
   ATP + Reduced FMN => DATP + FMN C17H19N4O9P + H2O  (cytosol)
   Genes: k141_688_13

4. Deoxyguanosine kinase, EC 2.7.1.113, 2.7.1.145, 2.7.1.74
   ATP + Deoxyguanosine => ADP + DGMP + H+  (cytosol)
   Genes: k141_875_17
   Rhea 19201, 19202; KEGG R01967; MetaNetX MNXR97323

5. GDPDPKE
   ATP + GTP + 6 H+ => AMP + PppGpp  (cytosol)
   Genes: k141_875_15

6. GDTPR
   H2O + PppGpp => 8 H+ + Phosphate + Guanosine 3',5'-bis(diphosphate)  (cytosol)
   Genes: k141_200_24

7. PPGPPDPE
   H2O + PppGpp => GTP + 7 H+ + Diphosphate  (cytosol)
   Genes: k141_875_15

8. Ribosylpyrimidine nucleosidase, EC 3.2.2.1, 3.2.2.8
   Guanosine + H2O => Guanine + D-Ribose  (cytosol)
   Genes: k141_693_30 or k141_736_13
   Rhea 30771, 30772; KEGG R01677; MetaNetX MNXR100392

9. Nucleoside diphosphate kinase  ATPIDP, EC 2.7.4.6
   ATP + IDP <=> ADP + ITP  (cytosol)
   Genes: k141_200_4
   Rhea 30347, 30348; KEGG R00722; MetaNetX MNXR101941

10. RNTR2_2
   Reduced FMN + GTP => DGTP + FMN C17H19N4O9P + H2O  (cytosol)
   Genes: k141_688_13

11. DATP:pyruvate O2-phosphotransferase Purine metabolism EC:2.7.1.40
   DADP + H+ + Phosphoenolpyruvate => DATP + Pyruvate  (cytosol)
   Genes: k141_707_20
   Rhea 30727, 30728; KEGG R01138; MetaNetX MNXR97145

Subsystem: Purine metabolism